# Cardiolipin Biosynthesis CL(i-12:0/a-13:0/i-12:0/i-19:0)[rac] (SMP0356980, PW362780)

Organism: Homo sapiens
Category: Metabolite Pathway / Metabolic

## Description
Cardiolipin (CL) is an important component of the inner mitochondrial membrane where it constitutes about 20% of the total lipid composition. It is essential for the optimal function of numerous enzymes that are involved in mitochondrial energy metabolism (Wikipedia). Cardiolipin biosynthesis occurs mainly in the mitochondria, but there also exists an alternative synthesis route for CDP-diacylglycerol that takes place in the endoplasmic reticulum. This second route may supplement this pathway. All membrane-localized enzymes are coloured dark green in the image. First, dihydroxyacetone phosphate (or glycerone phosphate) from glycolysis is used by the cytosolic enzyme glycerol-3-phosphate dehydrogenase [NAD(+)] to synthesize sn-glycerol 3-phosphate. Second, the mitochondrial outer membrane enzyme glycerol-3-phosphate acyltransferase esterifies an acyl-group to the sn-1 position of sn-glycerol 3-phosphate to form 1-acyl-sn-glycerol 3-phosphate (lysophosphatidic acid or LPA). Third, the enzyme 1-acyl-sn-glycerol-3-phosphate acyltransferase converts LPA into phosphatidic acid (PA or 1,2-diacyl-sn-glycerol 3-phosphate) by esterifying an acyl-group to the sn-2 position of the glycerol backbone. PA is then transferred to the inner mitochondrial membrane to continue cardiolipin synthesis. Fourth, magnesium-dependent phosphatidate cytidylyltransferase catalyzes the conversion of PA into CDP-diacylglycerol. Fifth, CDP-diacylglycerol--glycerol-3-phosphate 3-phosphatidyltransferase synthesizes phosphatidylglycerophosphate (PGP). Sixth, phosphatidylglycerophosphatase and protein-tyrosine phosphatase dephosphorylates PGP to form phosphatidylglycerol (PG). Last, cardiolipin synthase catalyzes the synthesis of cardiolipin by transferring a phosphatidyl group from a second CDP-diacylglycerol to PG. It requires a divalent metal cation cofactor.

## Proteins
Glycerol-3-phosphate dehydrogenase [NAD(+)], cytoplasmic (GPD1, P21695); 1-Acyl-sn-glycerol-3-phosphate acyltransferase epsilon (AGPAT5, Q9NUQ2); Phosphatidate cytidylyltransferase 2 (CDS2, O95674); CDP-diacylglycerol--glycerol-3-phosphate 3-phosphatidyltransferase, mitochondrial (PGS1, Q32NB8); Phosphatidylglycerophosphatase and protein-tyrosine phosphatase 1 (PTPMT1, Q8WUK0); Cardiolipin synthase (CRLS1, Q9UJA2); Glycerol-3-phosphate acyltransferase

## Genes in the diagram
GPAM

## Metabolites
Anteisotridecanoyl-CoA; CDP-DG(i-12:0/a-13:0); CDP-DG(i-12:0/i-19:0); Coenzyme A; Cytidine monophosphate; Cytidine triphosphate; Dihydroxyacetone phosphate; Glycerol 3-phosphate; Hydrogen Ion; Isododecanoyl-CoA; LysoPA(i-12:0/0:0); NAD; NADH; PA(i-12:0/a-13:0); PG(16:0/16:0); PGP(i-12:0/a-13:0); Phosphate; Pyrophosphate; Water

## Reactions among these elements
1. Dihydroxyacetone phosphate + NADH => Glycerol 3-phosphate + NAD; catalyst: Glycerol-3-phosphate dehydrogenase [NAD(+)], cytoplasmic (GPD1)
2. Isododecanoyl-CoA + Glycerol 3-phosphate => Coenzyme A + LysoPA(i-12:0/0:0); catalyst: Glycerol-3-phosphate acyltransferase (GPAM)
3. LysoPA(i-12:0/0:0) + Anteisotridecanoyl-CoA => PA(i-12:0/a-13:0) + Coenzyme A; catalyst: 1-Acyl-sn-glycerol-3-phosphate acyltransferase epsilon (AGPAT5)
4. Cytidine triphosphate + PA(i-12:0/a-13:0) => Pyrophosphate + CDP-DG(i-12:0/a-13:0); catalyst: Phosphatidate cytidylyltransferase 2 (CDS2)
5. CDP-DG(i-12:0/a-13:0) + Glycerol 3-phosphate => PGP(i-12:0/a-13:0) + Cytidine monophosphate; catalyst: CDP-diacylglycerol--glycerol-3-phosphate 3-phosphatidyltransferase, mitochondrial (PGS1)

## References
PMID 16678169, PMID 21173190, PMID 22409430, PMID 16460752, PMID 24549054, PMID 7772607, PMID 14702039, PMID 17974005